Cardiolipin Biosynthesis CL(a-13:0/i-20:0/i-21:0/i-22:0) (SMP0048118, PW049024)

Organism: Homo sapiens
Category: Disease

Description
Cardiolipin (CL) is an important component of the inner mitochondrial membrane where it constitutes about 20% of the total lipid composition. It is essential for the optimal function of numerous enzymes that are involved in mitochondrial energy metabolism. (Wikipedia) Cardiolipin biosynthesis occurs mainly in the mitochondria, but there also exists an alternative synthesis route for CDP-diacylglycerol that takes place in the endoplasmic reticulum. This second route may supplement this pathway. All membrane-localized enzymes are coloured dark green in the image. First, dihydroxyacetone phosphate (or glycerone phosphate) from glycolysis is used by the cytosolic enzyme glycerol-3-phosphate dehydrogenase [NAD(+)] to synthesize sn-glycerol 3-phosphate. Second, the mitochondrial outer membrane enzyme glycerol-3-phosphate acyltransferase esterifies an acyl-group to the sn-1 position of sn-glycerol 3-phosphate to form 1-acyl-sn-glycerol 3-phosphate (lysophosphatidic acid or LPA). Third, the enzyme 1-acyl-sn-glycerol-3-phosphate acyltransferase converts LPA into phosphatidic acid (PA or 1,2-diacyl-sn-glycerol 3-phosphate) by esterifying an acyl-group to the sn-2 position of the glycerol backbone. PA is then transferred to the inner mitochondrial membrane to continue cardiolipin synthesis. Fourth, magnesium-dependent phosphatidate cytidylyltransferase catalyzes the conversion of PA into CDP-diacylglycerol. Fifth, CDP-diacylglycerol--glycerol-3-phosphate 3-phosphatidyltransferase synthesizes phosphatidylglycerophosphate (PGP). Sixth, phosphatidylglycerophosphatase and protein-tyrosine phosphatase dephosphorylates PGP to form phosphatidylglycerol (PG). Last, cardiolipin synthase catalyzes the synthesis of cardiolipin by transferring a phosphatidyl group from a second CDP-diacylglycerol to PG. It requires a divalent metal cation cofactor. Newly synthesized cardiolipins undergo remodeling, a process carried out by the enzyme tafazzin. A mutated tafazzin gene disrupts this post-synthetic remodeling and causes Barth syndrome (BTHS), an X-linked human disease (PMID: 16973164). BTHS patients seem to lack acyl specificity and consequently, many potential cardiolipin species can exist (PMID: 16226238).

Reactions and transport
1. NADH + Dihydroxyacetone phosphate + Hydrogen Ion => NAD + Glycerol 3-phosphate; catalysed by Glycerol-3-phosphate dehydrogenase [NAD(+)], cytoplasmic (GPD1)
2. Anteisotridecanoyl-CoA + Glycerol 3-phosphate => Coenzyme A + LPA(a-13:0/0:0); catalysed by Glycerol-3-phosphate acyltransferase 1, mitochondrial (GPAM)
3. LPA(a-13:0/0:0) + Isoeicosanoyl-CoA => Coenzyme A + PA(a-13:0/i-20:0); catalysed by 1-acyl-sn-glycerol-3-phosphate acyltransferase epsilon (AGPAT5)
4. Cytidine triphosphate + PA(a-13:0/i-20:0) => CDP-DG(a-13:0/i-20:0) + Pyrophosphate; catalysed by Phosphatidate cytidylyltransferase 2 (CDS2); EC 2.7.7.41
5. CDP-DG(a-13:0/i-20:0) + Glycerol 3-phosphate => Cytidine monophosphate + PGP(a-13:0/i-20:0); catalysed by CDP-diacylglycerol--glycerol-3-phosphate 3-phosphatidyltransferase, mitochondrial (PGS1); EC 2.7.8.5
6. Water + PGP(a-13:0/i-20:0) => PG(a-13:0/i-20:0) + Phosphate; catalysed by Phosphatidylglycerophosphatase and protein-tyrosine phosphatase 1 (PTPMT1)
7. PG(a-13:0/i-20:0) + CDP-DG(i-21:0/i-22:0) => Cytidine monophosphate + CL(a-13:0/i-20:0/i-21:0/i-22:0); catalysed by Cardiolipin synthase (CRLS1)

Linked pathways
Glycolysis via Dihydroxyacetone phosphate

Proteins
Phosphatidate cytidylyltransferase 2 (CDS2, O95674); Cardiolipin synthase (CRLS1, Q9UJA2); CDP-diacylglycerol--glycerol-3-phosphate 3-phosphatidyltransferase, mitochondrial (PGS1, Q32NB8); Glycerol-3-phosphate acyltransferase 1, mitochondrial (GPAM, Q9HCL2); Glycerol-3-phosphate dehydrogenase [NAD(+)], cytoplasmic (GPD1, P21695); Phosphatidylglycerophosphatase and protein-tyrosine phosphatase 1 (PTPMT1, Q8WUK0); 1-acyl-sn-glycerol-3-phosphate acyltransferase epsilon (AGPAT5, Q9NUQ2)

Metabolites
Anteisotridecanoyl-CoA; CDP-DG(a-13:0/i-20:0); CDP-DG(i-21:0/i-22:0); CL(a-13:0/i-20:0/i-21:0/i-22:0); Coenzyme A; Cytidine monophosphate; Cytidine triphosphate; Dihydroxyacetone phosphate; Glycerol 3-phosphate; Hydrogen Ion; Isoeicosanoyl-CoA; LPA(a-13:0/0:0); NAD; NADH; PA(a-13:0/i-20:0); PG(a-13:0/i-20:0); PGP(a-13:0/i-20:0); Phosphate; Pyrophosphate; Water

References
PMID 16678169, PMID 21173190, PMID 22409430, PMID 18238778, PMID 16460752, PMID 24549054, PMID 7772607, PMID 14702039, PMID 17974005